1319.3 (emmamglass/Bacterial_Pathogens_GENRE_Database), a genome-scale metabolic model of Streptococcus sp. 'group B': subsystems with one or two reactions
The model file names no subsystems; reactions are grouped by the subsystem or pathway that their identifiers have in BiGG, VMH, KEGG or MetaCyc, so a group may be only a fragment of its pathway.
Gene identifiers with a prefix, such as dex:HWD60_13890, appear to be sequence matches in KEGG and can belong to other species.

beta-Alanine metabolism
- 3-Hydroxypropanoyl-CoA ⇌ Acrylyl-CoA + H2O in the cytosol. 3-Hydroxypropionyl-CoA hydro-lyase (EC 4.2.1.116, 4.2.1.17), encoded by dex:HWD60_13890.

unsaturated, even numbered fatty acid beta-oxidation
- 3-Hydroxybutanoyl-CoA ⇌ H2O + Crotonyl-CoA in the cytosol. Atech2 (EC 4.2.1.119, 4.2.1.17, 4.2.1.55), encoded by dex:HWD60_13890.

glycerol degradation V
- Phosphoenolpyruvate + Glycerone → Pyruvate + Glycerone-phosphate in the cytosol. Phosphoenolpyruvate:glycerone phosphotransferase (EC 2.7.1.121), encoded by sag:SAG1650 or sag:SAG1652 or six:BSY16_5148 or sagi:MSA_17750 or cai:Caci_1098.

superpathway of seleno-compound metabolism
- O-Acetyl-L-serine + Selenide ⇌ Selenocysteine + Acetate in the cytosol. O3-Acetyl-L-serine acetate-lyase (adding hydrogen sulfide) (EC 2.5.1.47), encoded by sagt:GBSCOH1_0315.

ribose phosphorylation
- Ribose ⇌ beta-D-Ribofuranose in the cytosol. D-Ribose Pyranase (EC 5.-.-.-, 5.4.99.-, 5.4.99.62), encoded by sagt:GBSCOH1_0119.

pyruvate fermentation to acetate and lactate I
- NAD + CoA + Pyruvate ⇌ NADH + CO2 + Acetyl-CoA in the cytosol. Pyruvate Dehydrogenase (EC 1.2.1.-, 1.2.1.M10, 1.2.4.1), encoded by sag:SAG0879 or oih:OB1415 or sag:SAG0881 or sag:SAG0878 or ckn:Calkro_1927 or sagt:GBSCOH1_0807.

Biosynthesis of type II polyketide products
- Tetracenomycin B2 → Tetracenomycin B3 in the cytosol. rxn04545, encoded by ag:CAP12605.
- Tetracenomycin A2 → Tetracenomycin E in the cytosol. S-Adenosyl-L-Methionine:Tetracenomycin-E O-Methyltransferase (EC 2.1.1.-), encoded by ag:CAP12605.

Styrene degradation
- Acrylamide + H2O → NH3 + Acrylate in the cytosol. Acrylamidase (EC 3.5.1.4), encoded by sag:SAG1611 or lagg:B0E33_10030 or vei:Veis_0353 or sagt:GBSCOH1_1335.
- 3-Vinylcatechol + O2 → 2-Hydroxy-6-oxoocta-2,4,7-trienoate + H+ in the cytosol. rxn03704 (EC 1.13.11.2), encoded by eth:CK496_10550 or sagt:GBSCOH1_1881.

Tryptophan metabolism
- Indole-3-acetamide + H2O → Indoleacetate + NH3 in the cytosol. Indole Acetamide Hydrolase (EC 3.5.1.4), encoded by sag:SAG1611 or lagg:B0E33_10030 or vei:Veis_0353 or sagt:GBSCOH1_1335.
- 2 3-Hydroxyanthranilate + 4 O2 → 2 O2- + Cinnavalininate + 2 H2O2 + 2 H+ in the cytosol. Hydorogen-peroxide:hydrogen-peroxide oxidoreductase (EC 1.11.1.21, 1.11.1.6), encoded by rsa:RSal33209_0845.

Butirosin and neomycin biosynthesis
- NAD + FMNH2 ⇌ NADH + FMN + H+ in the cytosol. FMNH2:NAD+ oxidoreductase (EC 1.5.1.-, 1.5.1.29, 1.5.1.39), encoded by lpw:LpgJCM5343_16810.

Biosynthesis of ansamycins
- Aminofructose 6-phosphate + ribose-5-phosphate ⇌ Iminoerythrose 4-phosphate + Sedoheptulose7-phosphate in the cytosol. 1-deoxy-1-imino-D-erythrose 4-phosphate synthase (EC 2.2.1.1), encoded by san:gbs0194 or sags:SaSA20_0193 or san:gbs0195 or sagi:MSA_3440.

N-Glycan biosynthesis
- Dolichyl phosphate + H+ + GDP-mannose ⇌ Dolichyl phosphate D-mannose + GDP in the cytosol. GDPmannose:dolichyl-phosphate O-beta-D-mannosyltransferase (EC 2.4.1.83), encoded by mag:amb1082 or tcu:Tcur_2350.

molybdenum cofactor biosynthesis
- Molybdate + 5'-O-{[({[(5aR,8R,9aR)-2-amino-4-oxo-6-sulfanyl-7-sulfido-3,5,5a,8,9a,10-hexahydro-4H-pyrano[3,2-g]pteridin-8-yl]methoxy}phosphinato)oxy]phosphinato}adenosine + H+ ⇌ Mo-molybdopterin + H2O + AMP in the cytosol. Adenylyl-Molybdopterin:Molybdate Molybdate Transferase (Amp-Forming) (EC 2.10.1.1), encoded by aai:AARI_04680 or iva:Isova_2221 or lxl:KDY119_02433.

Glycosphingolipid biosynthesis - ganglio series
- GM2 + H2O ⇌ GM3 + N-Acetyl-beta-D-galactosamine in the cytosol. N-Acetyl-D-galactosaminyl-(N-acetylneuraminyl)-D-galactosyl-D- glucosylceramide N-acetylhexosaminohydrolase (EC 3.2.1.52), encoded by fbe:FF125_09250 or sgo:SGO_0405.

Ascorbate and aldarate metabolism
- L-Ascorbate + Protein N-pros-phosphohistidine ⇌ L-Ascorbate 6-phosphate + Protein histidine in the cytosol. rxn07486 (EC 2.7.1.69), encoded by pih:UB51_09680 or sag:SAG1814 or sag:SAG0197 or sag:SAG1813 or sags:SaSA20_1523 or sez:Sez_0126 or sagt:GBSCOH1_0197.
- H2O + L-Ascorbate 6-phosphate ⇌ 3-keto-L-gulonate-6-phosphate in the cytosol. L-ascorbate 6-phosphate lactonase (EC 3.1.1.-), encoded by sag:SAG1800.

superpathway of cytosolic glycolysis (plants), pyruvate dehydrogenase and TCA cycle
- NAD + CoA + 2-Oxoglutarate ⇌ NADH + CO2 + Succinyl-CoA in the cytosol. 2-Oxoglutarate dehydrogenase complex (EC 1.2.1.M9, 1.2.4.2, 1.8.1.4), encoded by oih:OB1415 or sag:SAG0881 or ckn:Calkro_1927.

Penicillin and cephalosporin biosynthesis
- Penam + H2O ⇌ Penicilloic acid + H+ in the cytosol. Penicillin hydrolase (EC 3.5.2.6), encoded by sagt:GBSCOH1_0722 or sagt:GBSCOH1_0012.
- Cephalosporin C + H2O ⇌ Deacetylcephalosporin C + Acetate + H+ in the cytosol. Cephalosporin-C acetylhdrolase (EC 3.1.1.41), encoded by sagt:GBSCOH1_0040.

Lipoic acid metabolism
- (R)-Lipoic acid + ATP → PPi + Lipoyl-AMP in the cytosol. ATP:lipoate adenylyltransferase (EC 2.7.7.63), encoded by sagt:GBSCOH1_0809 or sak:SAK_1145 or pbor:BSF38_04413.
- Lipoyl-AMP + Apoprotein ⇌ Protein N6-(lipoyl)lysine + AMP + 2 H+ in the cytosol. rxn07585 (EC 2.7.7.63), encoded by sagt:GBSCOH1_0809 or sak:SAK_1145 or pbor:BSF38_04413.

Naphthalene degradation
- (2-Naphthyl)methanol + NAD ⇌ 2-Naphthaldehyde + NADH + H+ in the cytosol. Alcohol:Nad+ Oxidoreductase (EC 1.1.1.1), encoded by sag:SAG0428 or sagt:GBSCOH1_0053 or sag:SAG0054 or std:SPPN_10495.
- 1-Naphthalenemethanol + NAD ⇌ 1-Naphthaldehyde + NADH + H+ in the cytosol. 1-Hydroxymethylnaphthalene:Nad+ Oxidoreductase (EC 1.1.1.1), encoded by sag:SAG0428 or sagt:GBSCOH1_0053 or sag:SAG0054 or std:SPPN_10495.

Tyrosine metabolism
- 3,4-Dihydroxymandelaldehyde + NADH + H+ ⇌ 3,4-Dihydroxyphenylethyleneglycol + NAD in the cytosol. 3,4-Dihydroxyphenylglycolaldehyde Reductase (EC 1.1.1.1), encoded by sag:SAG0428 or sagt:GBSCOH1_0053 or sag:SAG0054 or std:SPPN_10495.

Retinol metabolism
- Retinol + NAD ⇌ Retinal + NADH + H+ in the cytosol. Retinol Dehydrogenase (EC 1.1.1.1, 1.1.1.105), encoded by sag:SAG0428 or anp:FK178_02555 or sag:SAG0054 or std:SPPN_10495.

Lysine degradation
- 5-Oxopentanoate + H2O + NAD ⇌ Glutarate + NADH + 2 H+ in the cytosol. glutarate-semialdehyde:NAD+ oxidoreductase (EC 1.2.1.20), encoded by sagt:GBSCOH1_1031.

Steroid hormone biosynthesis
- Estrone 3-sulfate + H2O → Estrone + Sulfate + H+ in the cytosol. Estrone 3-sulfate sulfohydrolase (EC 3.1.6.1, 3.1.6.2), encoded by vir:X953_15095.

Citrate cycle (TCA cycle)
- Succinate + Q ⇌ QH2 + Fumarate in the cytosol. Complex_II (EC 1.3.5.1), encoded by lpd:AYR62_15150 or ebg:FAI37_14955.

trehalose degradation I (low osmolarity)
- H2O + Trehalose 6-phosphate ⇌ beta-D-Glucose + beta-D-Glucose 6-phosphate in the cytosol. R06113 (EC 3.2.1.122, 3.2.1.93), encoded by sagt:GBSCOH1_0194.

superpathway of (Kdo)2-lipid A biosynthesis
- D-Ribulose5-phosphate ⇌ D-Arabinose5-phosphate in the cytosol. D-Arabinose-5-Phosphate Aldose-Ketose-Isomerase (EC 5.3.1.13), encoded by tid:Thein_1279.

Lipopolysaccharide biosynthesis
- KDO + CTP → CMP-KDO + PPi + H+ in the cytosol. CTP:3-deoxy-D-manno-octulosonate cytidylyltransferase (EC 2.7.7.38), encoded by lyj:FKV23_08795.
- UDP-2,3-bis(3-hydroxytetradecanoyl)glucosamine + Lipid X ⇌ Lipid A disaccharide + UDP in the cytosol. Udp-2,3-Bis(3-Hydroxytetradecanoyl)Glucosamine:2,3-Bis-(3-Hydroxytetradecanoyl)-Alpha-D-Glucosaminyl-1-Phosphate 2,3-Bis(3-Hydroxytetradecanoyl)-Glucosaminyltransferase (EC 2.4.1.182), encoded by bacc:BRDCF_p905.

Caprolactam degradation
- 2-Oxepanone + H2O → 6-Hydroxyhexanoate + H+ in the cytosol. epsilon-Caprolactone lactonohydrolase (EC 3.1.1.-, 3.1.1.17), encoded by lmoi:VV02_16325 or seq:SZO_15360.

Chlorocyclohexane and chlorobenzene degradation
- 4-Chlorocatechol + O2 → 5-Chloro-2-hydroxymuconic semialdehyde + H+ in the cytosol. rxn03706 (EC 1.13.11.2), encoded by eth:CK496_10550 or sagt:GBSCOH1_1881.

Carotenoid biosynthesis
- 1'-Hydroxy-gamma-carotene → 1'-Hydroxy-gamma-carotene glucoside in the cytosol. rxn07377, encoded by ncl:C5F47_06135.
- Hydroxychlorobactene → Hydroxychlorobactene glucoside in the cytosol. rxn07375, encoded by ncl:C5F47_06135.

Phosphonate and phosphinate metabolism
- Demethylphosphinothricin + Acetyl-CoA ⇌ N-Adpt + CoA + H+ in the cytosol. acetyl-CoA:demethylphosphinothricin N-acetyltransferase (EC 2.3.1.-, 2.3.1.183), encoded by ag:CAA35093.

Biosynthesis of unsaturated fatty acids
- 3-Oxostearoyl-CoA + NADPH + H+ ⇌ 3-Hydroxystearoyl-CoA + NADP in the cytosol. rxn07573 (EC 1.1.1.-), encoded by tte:TTE1472 or sag:SAG1544 or sag:SAG0348.

base-degraded thiamine salvage
- NH3 + Toxopyrimidine → (4-amino-2-methylpyrimidin-5-yl)methanaminium + H2O + H+ in the cytosol. 4-amino-5-aminomethyl-2-methylpyrimidine aminohydrolase (EC 3.5.99.2), encoded by sagt:GBSCOH1_0764.

enterobacterial common antigen biosynthesis
- UDP-N-acetylglucosamine + Undecaprenylphosphate ⇌ Undecaprenyl diphospho N-acetyl-glucosamine + UMP in the cytosol. Udp-N-Acetyl-D-Glucosamine:Undecaprenyl-Phosphate N-Acetyl-D-Glucosamine Phosphotransferase (EC 2.7.8.33), encoded by sak:SAK_0198.

cyanate degradation
- H+ + H2CO3 ⇌ H2O + CO2 in the cytosol. Carbonic acid hydro-lyase (EC 4.2.1.1), encoded by sagt:GBSCOH1_0112.

Taurine and hypotaurine metabolism
- Phosphate + Acetyl-CoA ⇌ CoA + Acetylphosphate in the cytosol. Acetyl-Coa:Phosphate Acetyltransferase (EC 2.3.1.8), encoded by sagt:GBSCOH1_0998.
- ATP + Acetate ⇌ ADP + Acetylphosphate in the cytosol. Acetate Kinase (Ec:2.7.2.1) (EC 2.7.2.15), encoded by sag:SAG0168.

Flavone and flavonol biosynthesis
- Luteolin 7-O-[beta-D-glucuronosyl-(1->2)-beta-D-glucuronide]-4'-O-beta-D- glucuronide + H2O ⇌ Luteolin 7-O-beta-D-diglucuronide + beta-D-Glucuronic acid in the cytosol. beta-D-glucuronoside glucuronosohydrolase (EC 3.2.1.31), encoded by sag:SAG0698.

Phenylpropanoid biosynthesis
- 5-Hydroxyferuloyl-CoA + S-Adenosyl-L-methionine ⇌ Sinapoyl-CoA + S-Adenosyl-homocysteine + H+ in the cytosol. S-Adenosyl-L-Methionine:Caffeoyl-Coa 3-O-Methyltransferase (EC 2.1.1.104), encoded by bsto:C0V70_03435.
- beta-D-Glucosyl-2-coumarinate + H2O ⇌ 2-Coumarinate + beta-D-Glucose in the cytosol. Beta-D-Glucosyl-2-Coumarinate Glucohydrolase (EC 3.2.1.21), encoded by now:GBF35_11770.

Zeatin biosynthesis
- tRNA + DMAPP ⇌ tRNA containing 6-isopentenyladenosine + PPi in the cytosol. delta2-isopentenyl-diphosphate:tRNA isopentenyltransferase (EC 2.5.1.75), encoded by san:gbs1285.

Geraniol degradation
- 3-Hydroxy-5-methylhex-4-enoyl-CoA + NAD ⇌ 5-Methyl-3-oxo-4-hexenoyl-CoA + NADH + H+ in the cytosol. 3-hydroxy-5-methylhex-4-enoyl-CoA:NAD+ oxidoreductase (EC 1.1.1.35), encoded by sagt:GBSCOH1_1524.

Cyanoamino acid metabolism
- H2O + (R)-Prunasin ⇌ Mandelonitrile + ALPHA-D-GLUCOSE in the cytosol. (R)-Prunasin beta-D-glucohydrolase (EC 3.2.1.118), encoded by now:GBF35_11770.
- (R)-Prunasin + ALPHA-D-GLUCOSE ⇌ (R)-Amygdalin + H2O in the cytosol. amygdalin beta-glucosidase (EC 3.2.1.117), encoded by now:GBF35_11770.

peptidoglycan biosynthesis II (staphylococci)
- 2 [N-acetylglucosamine-N-acetylmuramoyl-L-alanyl-D-glutamyl-L-lysyl-(Gly5)-D-alanyl-D-alanine]2 diphospho-undecaprenyl ⇌ N-acetylglucosamine--N-acetylmuramoyl-(tetrapeptide) diphospho-undecaprenol dimer with D,D cross-link (S. aureus) + D-Alanine in the cytosol. rxn44448_c, no gene assigned.
- 2 [N-acetylglucosamine-N-acetylmuramoyl-L-alanyl-D-glutamyl-L-lysyl-(Gly5)-D-alanyl-D-alanine]2 diphospho-undecaprenyl + 3 H2O → N-acetylglucosamine--N-acetylmuramoyl-(tetrapeptide) diphospho-undecaprenol dimer with D,D cross-link (S. aureus) + 4 D-Alanine + Bactoprenyl diphosphate in the cytosol. RXN-11065 (EC 3.4.16.4), no gene assigned.

superpathway of histidine, purine, and pyrimidine biosynthesis
- Phosphate + H+ → L-Aspartate + Carbamoylphosphate in the cytosol. rxn46468_c (EC 2.1.3.2), no gene assigned.

poly(ribitol phosphate) wall teichoic acid biosynthesis I (B. subtilis)
- Undecaprenyl diphospho N-acetyl-glucosamine + UDP-N-acetyl-D-mannosamine ⇌ N-Acetyl-beta-D-mannosaminyl-1,4-N-acetyl-D- glucosaminyldiphosphoundecaprenol + UDP in the cytosol. Udp-N-Acetyl-D-Mannosamine:N-Acetyl-Beta-D-Glucosaminyldiphosphoundecaprenol Beta-1,4-N-Acetylmannosaminyltransferase (EC 2.4.1.187), no gene assigned.

salicylate degradation III
- H+ + SALC → CO2 + Phenol in the cytosol. Salicylate Carboxy-Lyase (EC 4.1.1.91), no gene assigned.

L-proline biosynthesis II (from arginine)
- H2O + 2 H+ + Citrulline ⇌ CO2 + NH3 + Ornithine in the cytosol. L-Citrulline N5-carbamoyldihydrolase (EC 3.5.1.20), no gene assigned.

muropeptide degradation
- L-alanine-D-glutamate ⇌ L-alanine-L-glutamate in the cytosol. L-alanyl-gamma-glutamate epimerase (EC 5.1.1.-, 5.1.1.20), no gene assigned.
- L-alanine-L-glutamate + H2O ⇌ L-Glutamate + L-Alanine in the cytosol. L-alanyl-gamma-L-glutamate peptidase (EC 3.4.13.18), no gene assigned.

yersiniabactin biosynthesis
- (salicyl)adenylate + NADPH + 3 S-Adenosyl-L-methionine + 8 H+ + Malonyl-CoA + 3 L-Cysteine → Yersiniabactin + 8 H2O + NADP + CoA + AMP + 3 S-Adenosyl-homocysteine in the cytosol. yersiniabactin synthase, no gene assigned.
- 6 NADPH + 3 S-Adenosyl-L-methionine + 3 H+ + Malonyl-CoA + 3 L-Cysteine + (salicyl)adenylate ⇌ 8 H2O + 6 NADP + CoA + AMP + Yersiniabactin in the cytosol. rxn44229_c, no gene assigned.

2,4-dinitrotoluene degradation
- 3-Oxo-2-methylpropanoate + H2O + NAD + CoA ⇌ NADH + H+ + Propionyl-CoA + H2CO3 in the cytosol. 2-methyl-3-oxopropanoate:NAD+ 3-oxidoreductase (CoA-propanoylating) (EC 1.2.1.27), no gene assigned.

superpathway of coenzyme A biosynthesis III (mammals)
- ADP + H+ → ATP + PAN in the cytosol. type III pantothenate kinase (EC 2.7.1.33), no gene assigned.

lovastatin biosynthesis
- 11 NADPH + S-Adenosyl-L-methionine + Acetyl-CoA + 18 H+ + 8 Malonyl-CoA → 6 H2O + 11 NADP + 9 CoA + 8 CO2 + S-Adenosyl-homocysteine + Dihydromonacolin L in the cytosol. Acyl-Coa:Malonyl-Coa C-Acyltransferase (Decarboxylating, Oxoacyl- And Enoyl-Reducing, Thioester-Hydrolysing) (EC 2.3.1.161), no gene assigned.

nitrogen fixation II (flavodoxin)
- N2 + 6 Reduced-flavodoxins + H2O + ATP + 7 H+ ⇌ 6 Oxidized-flavodoxins + ADP + Phosphate + 2 NH3 in the cytosol. Reduced Flavodoxin:Dinitrogen Oxidoreductase (Atp-Hydrolysing) (EC 1.19.6.1), no gene assigned.

1,3-propanediol biosynthesis (engineered)
- D-Glucose [extracellular] + H+ [extracellular] ⇌ D-Glucose [cytosol] + H+ [cytosol]. D-glucose transport in via proton symport, no gene assigned.

hydrogen production I
- 2 H2 + 2 Oxidized-ferredoxins + NAD ⇌ 2 Reduced-ferredoxins + NADH + 3 H+ in the cytosol. bifurcating [FeFe] hydrogenase (EC 1.12.1.4), no gene assigned.

nitrite-dependent anaerobic methane oxidation
- 2 NO ⇌ O2 + N2 in the cytosol. R09996, no gene assigned.

archaetidylserine and archaetidylethanolamine biosynthesis
- 16 Oxidized-ferredoxins + (2S)-2,3-bis{[(3R,7R,11R)-3,7,11,15-tetramethylhexadecyl]oxy}propyl phosphate ⇌ 16 H+ + 2,3-Bis-O-(geranylgeranyl)glycerol 1-phosphate + 16 Reduced-ferredoxins in the cytosol. rxn45744_c, no gene assigned.